One subsystem of KBase model GCF_000013365.1, a genome-scale metabolic model of Rhodopseudomonas palustris HaA2: 18 reactions and 21 genes.
The model file names no subsystems; reactions are grouped by the subsystem or pathway that their identifiers have in BiGG, VMH, KEGG or MetaCyc, so a group may be only a fragment of its pathway.

reaction | equation | compartment | EC | gene rule | PMID
(S)-3-Hydroxyhexadecanoyl-CoA:NAD+ oxidoreductase | NAD + (S)-3-Hydroxyhexadecanoyl-CoA <=> NADH + H+ + 3-Oxopalmitoyl-CoA | cytosol | 1.1.1.211, 1.1.1.35 | RPB_RS08790 and RPB_RS23175 and RPB_RS10180 | -
myristoyl-CoA:acetylCoA C-myristoyltransferase | Acetyl-CoA + Myristoyl-CoA <=> CoA + 3-Oxopalmitoyl-CoA | cytosol | 2.3.1.155, 2.3.1.16 | RPB_RS23180 and RPB_RS20905 and RPB_RS10565 and RPB_RS10585 and RPB_RS08470 and RPB_RS08800 | -
Hexanoyl-CoA:acetyl-CoA C-acyltransferase | Acetyl-CoA + Hexanoyl-CoA <=> CoA + 3-Oxooctanoyl-CoA | cytosol | 2.3.1.16 | RPB_RS23180 and RPB_RS20905 and RPB_RS10565 and RPB_RS10585 and RPB_RS08470 and RPB_RS08800 | -
(S)-Hydroxyoctanoyl-CoA:NAD+ oxidoreductase | NAD + (S)-Hydroxyoctanoyl-CoA <=> NADH + H+ + 3-Oxooctanoyl-CoA | cytosol | 1.1.1.211, 1.1.1.35 | RPB_RS08790 and RPB_RS23175 and RPB_RS10180 | -
(S)-Hydroxydecanoyl-CoA hydro-lyase | (S)-Hydroxydecanoyl-CoA <=> H2O + (2E)-Decenoyl-CoA | cytosol | 4.2.1.17, 4.2.1.74 | RPB_RS22445 and RPB_RS20520 and RPB_RS03570 and RPB_RS18175 and RPB_RS08790 and RPB_RS18190 and RPB_RS02825 and RPB_RS06580 and RPB_RS17950 and RPB_RS13455 and RPB_RS18055 and RPB_RS02815 | -
(S)-3-Hydroxydodecanoyl-CoA hydro-lyase | (S)-3-Hydroxydodecanoyl-CoA <=> H2O + (2E)-Dodecenoyl-CoA | cytosol | 4.2.1.17, 4.2.1.74 | RPB_RS20520 and RPB_RS22445 and RPB_RS03570 and RPB_RS18175 and RPB_RS08790 and RPB_RS02825 and RPB_RS13455 and RPB_RS06580 and RPB_RS17950 and RPB_RS18190 and RPB_RS18055 and RPB_RS02815 | -
(S)-3-Hydroxytetradecanoyl-CoA:NAD+ oxidoreductase | NAD + (S)-3-Hydroxytetradecanoyl-CoA <=> NADH + H+ + 3-Oxotetradecanoyl-CoA | cytosol | 1.1.1.211, 1.1.1.35 | RPB_RS08790 and RPB_RS23175 and RPB_RS10180 | -
Lauroyl-CoA:acetyl-CoA C-acyltransferase | Acetyl-CoA + Lauroyl-CoA <=> CoA + 3-Oxotetradecanoyl-CoA | cytosol | 2.3.1.16 | RPB_RS23180 and RPB_RS20905 and RPB_RS10565 and RPB_RS10585 and RPB_RS08470 and RPB_RS08800 | -
(S)-3-Hydroxyhexadecanoyl-CoA hydro-lyase | (S)-3-Hydroxyhexadecanoyl-CoA <=> H2O + (2E)-Hexadecenoyl-CoA | cytosol | 4.2.1.17, 4.2.1.74 | RPB_RS20520 and RPB_RS22445 and RPB_RS03570 and RPB_RS18175 and RPB_RS08790 and RPB_RS02825 and RPB_RS13455 and RPB_RS06580 and RPB_RS17950 and RPB_RS18190 and RPB_RS18055 and RPB_RS02815 | -
(S)-Hydroxydecanoyl-CoA:NAD+ oxidoreductase | NAD + (S)-Hydroxydecanoyl-CoA <=> NADH + H+ + 3-Oxodecanoyl-CoA | cytosol | 1.1.1.211, 1.1.1.35 | RPB_RS08790 and RPB_RS23175 and RPB_RS10180 | -
Octanoyl-CoA:acetyl-CoA C-acyltransferase | Acetyl-CoA + Octanoyl-CoA <=> CoA + 3-Oxodecanoyl-CoA | cytosol | 2.3.1.16 | RPB_RS23180 and RPB_RS20905 and RPB_RS10565 and RPB_RS10585 and RPB_RS08470 and RPB_RS08800 | -
(S)-Hydroxyoctanoyl-CoA hydro-lyase | (S)-Hydroxyoctanoyl-CoA <=> H2O + (2E)-Octenoyl-CoA | cytosol | 4.2.1.17, 4.2.1.74 | RPB_RS22445 and RPB_RS20520 and RPB_RS03570 and RPB_RS18175 and RPB_RS08790 and RPB_RS18190 and RPB_RS02825 and RPB_RS06580 and RPB_RS17950 and RPB_RS13455 and RPB_RS18055 and RPB_RS02815 | -
Decanoyl-CoA:acetyl-CoA C-acyltransferase | Acetyl-CoA + Decanoyl-CoA <=> CoA + 3-Oxododecanoyl-CoA | cytosol | 2.3.1.16 | RPB_RS23180 and RPB_RS20905 and RPB_RS10565 and RPB_RS10585 and RPB_RS08470 and RPB_RS08800 | -
(S)-3-Hydroxydodecanoyl-CoA:NAD+ oxidoreductase | NAD + (S)-3-Hydroxydodecanoyl-CoA <=> NADH + H+ + 3-Oxododecanoyl-CoA | cytosol | 1.1.1.211, 1.1.1.35 | RPB_RS08790 and RPB_RS23175 and RPB_RS10180 | -
(S)-Hydroxyhexanoyl-CoA:NAD+ oxidoreductase | NAD + (S)-Hydroxyhexanoyl-CoA <=> NADH + H+ + 3-Oxohexanoyl-CoA | cytosol | 1.1.1.211, 1.1.1.35 | RPB_RS08790 and RPB_RS23175 and RPB_RS10180 | -
butanoyl-CoA:acetyl-CoA C-butanoyltransferase | Acetyl-CoA + Butyryl-CoA <=> CoA + 3-Oxohexanoyl-CoA | cytosol | 2.3.1.16, 2.3.1.9 | (RPB_RS23180 and RPB_RS20905 and RPB_RS10565 and RPB_RS10585 and RPB_RS08470 and RPB_RS08800) or (RPB_RS23180 and RPB_RS20905 and RPB_RS02580 and RPB_RS08470 and RPB_RS08800) | -
(S)-3-Hydroxytetradecanoyl-CoA hydro-lyase | (S)-3-Hydroxytetradecanoyl-CoA <=> H2O + (2E)-Tetradecenoyl-CoA | cytosol | 4.2.1.17, 4.2.1.74 | RPB_RS20520 and RPB_RS22445 and RPB_RS03570 and RPB_RS18175 and RPB_RS08790 and RPB_RS02825 and RPB_RS13455 and RPB_RS06580 and RPB_RS17950 and RPB_RS18190 and RPB_RS18055 and RPB_RS02815 | -
(S)-Hydroxyhexanoyl-CoA hydro-lyase | (S)-Hydroxyhexanoyl-CoA => H2O + (2E)-Hexenoyl-CoA | cytosol | 4.2.1.-, 4.2.1.17, 4.2.1.74 | - | -

Genes: RPB_RS08790, RPB_RS23175, RPB_RS10180, RPB_RS23180, RPB_RS20905, RPB_RS10565, RPB_RS10585, RPB_RS08470, RPB_RS08800, RPB_RS22445, RPB_RS20520, RPB_RS03570, RPB_RS18175, RPB_RS18190, RPB_RS02825, RPB_RS06580, RPB_RS17950, RPB_RS13455, RPB_RS18055, RPB_RS02815, RPB_RS02580

Subsystem: Fatty acid elongation